# Cardiolipin Biosynthesis CL(16:0/20:4(5Z,8Z,11Z,14Z)/20:4(5Z,8Z,11Z,14Z)/20:4(5Z,8Z,11Z,14Z)) (SMP0083908, PW084926)

Organism: Caenorhabditis elegans
Category: Metabolic

## Description
Cardiolipin (CL) is an important component of the inner mitochondrial membrane where it constitutes about 20% of the total lipid composition. It is essential for the optimal function of numerous enzymes that are involved in mitochondrial energy metabolism (Wikipedia). Cardiolipin biosynthesis occurs mainly in the mitochondria, but there also exists an alternative synthesis route for CDP-diacylglycerol that takes place in the endoplasmic reticulum. This second route may supplement this pathway. All membrane-localized enzymes are coloured dark green in the image. First, dihydroxyacetone phosphate (or glycerone phosphate) from glycolysis is used by the cytosolic enzyme glycerol-3-phosphate dehydrogenase [NAD(+)] to synthesize sn-glycerol 3-phosphate. Second, the mitochondrial outer membrane enzyme glycerol-3-phosphate acyltransferase esterifies an acyl-group to the sn-1 position of sn-glycerol 3-phosphate to form 1-acyl-sn-glycerol 3-phosphate (lysophosphatidic acid or LPA). Third, the enzyme 1-acyl-sn-glycerol-3-phosphate acyltransferase converts LPA into phosphatidic acid (PA or 1,2-diacyl-sn-glycerol 3-phosphate) by esterifying an acyl-group to the sn-2 position of the glycerol backbone. PA is then transferred to the inner mitochondrial membrane to continue cardiolipin synthesis. Fourth, magnesium-dependent phosphatidate cytidylyltransferase catalyzes the conversion of PA into CDP-diacylglycerol. Fifth, CDP-diacylglycerol--glycerol-3-phosphate 3-phosphatidyltransferase synthesizes phosphatidylglycerophosphate (PGP). Sixth, phosphatidylglycerophosphatase and protein-tyrosine phosphatase dephosphorylates PGP to form phosphatidylglycerol (PG). Last, cardiolipin synthase catalyzes the synthesis of cardiolipin by transferring a phosphatidyl group from a second CDP-diacylglycerol to PG.

## Proteins
Probable glycerol-3-phosphate dehydrogenase 2 (gpdh-2, P34517); Probable cardiolipin synthase (CMP-forming) (crls-1, O01916); Uncharacterized protein (F13D11.3, Q19388); CDP-diacylglycerol--glycerol-3-phosphate 3-phosphatidyltransferase (pgs-1, Q9BL79); Phosphatidate cytidylyltransferase (cdgs-1, P53439); Putative 1-acyl-sn-glycerol-3-phosphate acyltransferase acl-1 (acl-1, Q93841); Probable glycerol-3-phosphate acyltransferase, mitochondrial (acl-6, Q22949)

## Metabolites
Arachidonyl-CoA; CDP-DG(16:0/20:4(5Z,8Z,11Z,14Z)); CDP-DG(20:4(5Z,8Z,11Z,14Z)/20:4(5Z,8Z,11Z,14Z)); CL(16:0/20:4(5Z,8Z,11Z,14Z)/20:4(5Z,8Z,11Z,14Z)/20:4(5Z,8Z,11Z,14Z)); Coenzyme A; Cytidine monophosphate; Cytidine triphosphate; Dihydroxyacetone phosphate; Glycerol 3-phosphate; Hydrogen Ion; LPA(16:0/0:0); NAD; NADH; PA(16:0/20:4(5Z,8Z,11Z,14Z)); PG(16:0/20:4(5Z,8Z,11Z,14Z)); PGP(16:0/20:4(5Z,8Z,11Z,14Z)); Palmityl-CoA; Phosphate; Pyrophosphate; Water

## Steps
1. NADH + Dihydroxyacetone phosphate + Hydrogen Ion => NAD + Glycerol 3-phosphate; catalyst: Glycerol-3-phosphate dehydrogenase [NAD(+)], cytoplasmic (gpdh-2)
2. Palmityl-CoA + Glycerol 3-phosphate => Coenzyme A + LPA(16:0/0:0); catalyst: Probable glycerol-3-phosphate acyltransferase, mitochondrial (acl-6)
3. Arachidonyl-CoA + LPA(16:0/0:0) => Coenzyme A + PA(16:0/20:4(5Z,8Z,11Z,14Z)); catalyst: Putative 1-acyl-sn-glycerol-3-phosphate acyltransferase acl-1 (acl-1)
4. Transport: PA(16:0/20:4(5Z,8Z,11Z,14Z)) [Mitochondrial Outer Membrane] => PA(16:0/20:4(5Z,8Z,11Z,14Z)) [Mitochondrial Inner Membrane]
5. Cytidine triphosphate + PA(16:0/20:4(5Z,8Z,11Z,14Z)) => CDP-DG(16:0/20:4(5Z,8Z,11Z,14Z)) + Pyrophosphate; catalyst: Phosphatidate cytidylyltransferase (cdgs-1); EC 2.7.7.41
6. CDP-DG(16:0/20:4(5Z,8Z,11Z,14Z)) + Glycerol 3-phosphate => Cytidine monophosphate + PGP(16:0/20:4(5Z,8Z,11Z,14Z)); catalyst: CDP-diacylglycerol--glycerol-3-phosphate 3-phosphatidyltransferase (pgs-1); EC 2.7.8.5
7. Water + PGP(16:0/20:4(5Z,8Z,11Z,14Z)) => PG(16:0/20:4(5Z,8Z,11Z,14Z)) + Phosphate; catalyst: Uncharacterized protein (F13D11.3)
8. PG(16:0/20:4(5Z,8Z,11Z,14Z)) + CDP-DG(20:4(5Z,8Z,11Z,14Z)/20:4(5Z,8Z,11Z,14Z)) => Cytidine monophosphate + CL(16:0/20:4(5Z,8Z,11Z,14Z)/20:4(5Z,8Z,11Z,14Z)/20:4(5Z,8Z,11Z,14Z)); catalyst: Probable cardiolipin synthase (CMP-forming) (crls-1)

## Linked pathways
Glycolysis via Dihydroxyacetone phosphate